16bestgem Ectocarpus sp6 SP: ubiquinol-9 biosynthesis (prokaryotic)
Organism: Ectocarpus
3 reactions and 20 genes.

1. 2-octaprenyl-3-methyl-5-hydroxy-6-methoxy-1,4-benzoquinone methyltransferase
   S-adenosyl-L-methionine + 3-demethylubiquinol-9 => H+ + ubiquinol-9 + S-adenosyl-L-homocysteine  (cytosol)
   Genes: (Ecto_sp6_S_contig26_7869_1) or (Ecto_sp6_S_contig66_15552_1) or (Ecto_sp6_S_contig52_13776_1)

2. solanesyl-diphosphate:4-hydroxybenzoate nonaprenyltransferase
   all-trans-nonaprenyl diphosphate + 4-Hydroxybenzoate => 4-hydroxy-3-nonaprenylbenzoate + diphosphate  (cytosol)
   Genes: (Ecto_sp6_S_contig7_16098_1) or (Ecto_sp6_S_contig45_12463_1) or (Ecto_sp6_S_contig45_12464_1) or (Ecto_sp6_S_contig7_16099_1)

3. RXN-9242
   S-adenosyl-L-methionine + 2-methoxy-6-all trans-nonaprenyl-1,4-benzoquinol => H+ + 6-methoxy-3-methyl-2-all-trans-nonaprenyl-1,4-benzoquinol + S-adenosyl-L-homocysteine  (cytosol)
   Genes: (Ecto_sp6_S_contig60_14892_1) or (Ecto_sp6_S_contig144_3789_1) or (Ecto_sp6_S_contig65_15459_1) or (Ecto_sp6_S_contig111_1514_1 and Ecto_sp6_S_contig60_14892_1) or (Ecto_sp6_S_contig1_389_1 and Ecto_sp6_S_contig65_15459_1 and Ecto_sp6_S_contig5_13413_1 and Ecto_sp6_S_contig47_12832_1) or (Ecto_sp6_S_contig3_9073_1) or (Ecto_sp6_S_contig51_13641_1) or (Ecto_sp6_S_contig80_17268_1) or (Ecto_sp6_S_contig46_12615_1) or (Ecto_sp6_S_contig81_17372_1) or (Ecto_sp6_S_contig12_2127_1)